AGORA2 Streptococcus agalactiae MRI Z1 219: Ubiquinone and other terpenoid-quinone biosynthesis
Organism: Streptococcus agalactiae MRI Z1 219
20 reactions and 4 genes.

1. Chorismate pyruvate lyase (CHRPL), EC 4.1.3.40
   chorismate → 4-hydroxybenzoate + Pyruvate  (cytosol)

2. Hydroxybenzoate octaprenyltransferase (HBZOPT), EC 2.5.1.39
   4-hydroxybenzoate + all-trans-Octaprenyl diphosphate → 3-Octaprenyl-4-hydroxybenzoate + Diphosphate  (cytosol)

3. Octaprenyl-hydroxybenzoate decarboxylase (OPHBDC), EC 4.1.1.-
   3-Octaprenyl-4-hydroxybenzoate + proton → 2-Octaprenylphenol + Carbon dioxide  (cytosol)

4. 2-Octaprenylphenol hydroxylase (anaerobic) (OPHHX3)
   2-Octaprenylphenol + 2 ATP + 3 Water + Nicotinamide adenine dinucleotide → 2-Octaprenyl-6-hydroxyphenol + 2 ADP + 3 proton + Nicotinamide adenine dinucleotide - reduced + 2 hydrogenphosphate  (cytosol)

5. 2-octaprenyl-6-hydroxyphenol methylase (OHPHM), EC 2.1.1.222, 2.1.1.64
   2-Octaprenyl-6-hydroxyphenol + S-Adenosyl-L-methionine → 2-Octaprenyl-6-methoxyphenol + S-Adenosyl-L-homocysteine + proton  (cytosol)

6. 2-octaprenyl-6-methoxyphenol hydroxylase (anaerobic) (OMPHHX3), EC 1.14.13.-
   2-Octaprenyl-6-methoxyphenol + 2 ATP + 3 Water + Nicotinamide adenine dinucleotide → 2-Octaprenyl-6-methoxy-1,4-benzoquinol + 2 ADP + 3 proton + Nicotinamide adenine dinucleotide - reduced + 2 hydrogenphosphate  (cytosol)

7. 2-Octaprenyl-6-methoxy-benzoquinol methylase (OMBZLM), EC 2.1.1.201
   2-Octaprenyl-6-methoxy-1,4-benzoquinol + S-Adenosyl-L-methionine → 2-Octaprenyl-3-methyl-6-methoxy- 1,4-benzoquinol + S-Adenosyl-L-homocysteine + proton  (cytosol)

8. 2-Octaprenyl-3-methyl-6-methoxy-1,4-benzoquinol hydroxylase (anaerobic) (OMMBLHX3), EC 1.14.13.-
   2-Octaprenyl-3-methyl-6-methoxy- 1,4-benzoquinol + 2 ATP + 3 Water + Nicotinamide adenine dinucleotide → 2-Octaprenyl-3-methyl-5-hydroxy-6-methoxy-1,4-benzoquinol + 2 ADP + 3 proton + Nicotinamide adenine dinucleotide - reduced + 2 hydrogenphosphate  (cytosol)

9. 3-Dimethylubiquinonol 3-methyltransferase (DMQMT), EC 2.1.1.64
   2-Octaprenyl-3-methyl-5-hydroxy-6-methoxy-1,4-benzoquinol + S-Adenosyl-L-methionine → S-Adenosyl-L-homocysteine + proton + Ubiquinol-8  (cytosol)

10. S-adenosylmethione:2-demthylmenaquinone methyltransferase (menaquinone 7), reversed (AMMQT7rev), EC 2.1.1.163
   S-Adenosyl-L-homocysteine + proton + Menaquinone 7 → 2-Demethylmenaquinone 7 + S-Adenosyl-L-methionine  (cytosol)

11. 1,4-dihydroxy-2-naphthoate polyprenyltransferase (DHNAOT7), EC 2.5.1.74
   2-Demethylmenaquinone 7 + Carbon dioxide + Nicotinamide adenine dinucleotide - reduced + Diphosphate → 1,4-Dihydroxy-2-naphthoate + all-trans-Heptaprenyl diphosphate + Nicotinamide adenine dinucleotide  (cytosol)

12. 1,4-dihydroxy-2-naphthoate octaprenyltransferase (EC 2.5.1.74) (DHNAOPT)
   1,4-Dihydroxy-2-naphthoate + Phytyl diphosphate ⇌ Carbon dioxide + Demethylphylloquinone + proton + Diphosphate  (cytosol)
   Genes: QOR44_RS08485 [WP_000174552.1]

13. 1,4-dihydroxy-2-naphthoate octaprenyltransferase (DHNAOT)
   1,4-Dihydroxy-2-naphthoate + all-trans-Octaprenyl diphosphate → 2-Demethylmenaquinone 8 + Carbon dioxide + proton + Diphosphate  (cytosol)
   Genes: 1154882.3.1507.peg

14. S-adenosylmethione:2-demthylmenaquinone methyltransferase (menaquinone 8) (AMMQT8r)
   2-Demethylmenaquinone 8 + S-Adenosyl-L-methionine ⇌ S-Adenosyl-L-homocysteine + proton + Menaquinone 8  (cytosol)
   Genes: 1154882.3.1029.peg or 1154882.3.1031.peg

15. 1,4-dihydroxy-2-naphthoate octaprenyltransferase (DHNAOT4), EC 2.5.1.74
   1,4-Dihydroxy-2-naphthoate + proton + all-trans-Octaprenyl diphosphate → 2-Demethylmenaquinol 8 + Carbon dioxide + Diphosphate  (cytosol)
   Genes: QOR44_RS08485 [WP_000174552.1]

16. 2 succinyl 6 hydroxy 2 4 cyclohexadiene 1 carboxylate synthase (2S6HCC), EC 4.2.99.20, 2.2.1.9
   2-Oxoglutarate + proton + Isochorismate ⇌ 2-Succinyl-6-hydroxy-2,4-cyclohexadiene-1-carboxylate + Carbon dioxide + Pyruvate  (cytosol)

17. O-succinylbenzoate-CoA synthase (SUCBZS), EC 4.2.1.-
   2-Succinyl-6-hydroxy-2,4-cyclohexadiene-1-carboxylate → Water + o-Succinylbenzoate  (cytosol)

18. o-succinylbenzoate-CoA ligase (SUCBZL), EC 6.2.1.26
   ATP + Coenzyme A + o-Succinylbenzoate → AMP + Diphosphate + O-Succinylbenzoyl-CoA  (cytosol)

19. naphthoate synthase (NPHS), EC 4.1.3.36
   O-Succinylbenzoyl-CoA → Coenzyme A + 1,4-Dihydroxy-2-naphthoate  (cytosol)

20. isochorismate synthase (ICHORS), EC 5.4.99.6
   chorismate ⇌ Isochorismate  (cytosol)

Genes: 1154882.3.1029.peg, 1154882.3.1031.peg, QOR44_RS08485, 1154882.3.1507.peg